One subsystem of Lactobacillus crustorum JCM 15951 (Tjmoutinho/Lactobacillus), a genome-scale metabolic model of Companilactobacillus crustorum: 12 reactions and 12 genes.
The model file names no subsystems; reactions are grouped by the subsystem or pathway that their identifiers have in BiGG, VMH, KEGG or MetaCyc, so a group may be only a fragment of its pathway.

1. ATP:L-aspartate 4-phosphotransferase, EC 2.7.2.4
   ATP + L-Aspartate <=> ADP + 4-Phospho-L-aspartate  (cytosol)
   Genes: 1423737_._3_._peg_._882

2. L-Aspartate-4-semialdehyde:NADP+ oxidoreductase (phosphorylating), EC 1.2.1.11
   NADPH + H+ + 4-Phospho-L-aspartate => NADP + Phosphate + L-Aspartate4-semialdehyde  (cytosol)
   Genes: 1423737_._3_._peg_._874 or 1423737_._3_._peg_._874

3. ATP:(R)-glycerate 3-phosphotransferase, EC 2.7.1.31
   ATP + Glycerate <=> ADP + H+ + 3-Phosphoglycerate  (cytosol)
   Genes: 1423737_._3_._peg_._939

4. L-threonine ammonia-lyase (2-oxobutanoate-forming), EC 4.3.1.19
   L-Threonine => NH3 + 2-Oxobutyrate  (cytosol)
   Genes: 1423737_._3_._peg_._94

5. rxn12191, EC 1.1.1.-, 1.1.1.1
   NADP + Choline <=> NADPH + H+ + Betaine aldehyde  (cytosol)
   Genes: 1423737_._3_._peg_._1317 or 1423737_._3_._peg_._721 or 1423737_._3_._peg_._953

6. choline dehydrogenase, EC 1.1.1.1
   NAD + Choline <=> NADH + H+ + Betaine aldehyde  (cytosol)
   Genes: 1423737_._3_._peg_._1317 or 1423737_._3_._peg_._721 or 1423737_._3_._peg_._953

7. L-cystathionine cysteine-lyase (deaminating; 2-oxobutanoate-forming), EC 4.4.1.1
   H2O + Cystathionine => NH3 + L-Cysteine + 2-Oxobutyrate  (cytosol)
   Genes: 1423737_._3_._peg_._892

8. Trimethylaminoacetate:L-homosysteine S-methyltransferase, EC 2.1.1.5
   Homocysteine + BET => L-Methionine + Dimethylglycine  (cytosol)

9. S-Adenosyl-L-methionine:glycine N-methyltransferase, EC 2.1.1.156, 2.1.1.162, 2.1.1.20
   S-Adenosyl-homocysteine + H+ + Sarcosine => S-Adenosyl-L-methionine + Glycine  (cytosol)

10. 5,10-Methylenetetrahydrofolate:glycine hydroxymethyltransferase, EC 2.1.2.1
   H2O + Glycine + 5-10-Methylenetetrahydrofolate <=> L-Serine + Tetrahydrofolate  (cytosol)
   Genes: 1423737_._3_._peg_._1605

11. L-serine ammonia-lyase, EC 4.2.1.13, 4.3.1.17, 4.3.1.19
   L-Serine => NH3 + Pyruvate  (cytosol)
   Genes: 1423737_._3_._peg_._88 and 1423737_._3_._peg_._89

12. S-aminomethyldihydrolipoylprotein:(6S)-tetrahydrofolate aminomethyltransferase (ammonia-forming), EC 2.1.2.10
   Tetrahydrofolate + S-Aminomethyldihydrolipoylprotein => NH3 + 5-10-Methylenetetrahydrofolate + Dihydrolipolprotein  (cytosol)
   Genes: 1423737_._3_._peg_._1447

Subsystem: Glycine, serine and threonine metabolism